MetaCyc:5-aminoimidazole ribonucleotide biosynthesis I in an organism or community that the file does not name
Subsystem of Model Exported from COBRA Toolbox (emilpaulitz/PCM), a genome-scale metabolic model of an organism or community that the file does not name. It holds 9 reactions and 5 genes.

- H2O, water + Adenosine 5-triphosphate + Glutamine + 5-phosphoribosyl-formylglycinamide => Adenosine 5-diphosphate + Orthophosphate + Glutamate + H+, proton + 5-phosphoribosyl-N-formyl glycineamidine in the chloroplast. FGAM_L-glutamate amido-ligase (EC 6.3.5.3), no gene assigned. KEGG R04463.
- Diphosphate, Pyrophosphate + Glutamate + 5-phospho-beta-D-ribosylaminium => H2O, water + Glutamine + 5-Phosphoribosyl 1-pyrophosphate in the chloroplast. 5-phosphoribosylamine:diphosphate phospho-alpha-D-ribosyltransferase (glutamate-amidating) (EC 2.4.2.14), encoded by ATAre_6_2G16630.
- H2O, water + Glutamine + 5-Phosphoribosyl 1-pyrophosphate => Diphosphate, Pyrophosphate + Glutamate + 5-phospho-beta-D-ribosylaminium in the chloroplast. 5-phosphoribosylamine:diphosphate phospho-alpha-D-ribosyltransferase (glutamate-amidating) (reversible) (EC 2.4.2.14), encoded by ATAre_6_2G16630.
- Diphosphate, Pyrophosphate + Glutamate + 5-phospho-beta-D-ribosylaminium => H2O, water + Glutamine + 5-Phosphoribosyl 1-pyrophosphate in the chloroplast. 5-phosphoribosylamine:diphosphate phospho-alpha-D-ribosyltransferase (glutamate-amidating) (EC 2.4.2.14), encoded by ATAre_6_4G41940.
- H2O, water + Glutamine + 5-Phosphoribosyl 1-pyrophosphate => Diphosphate, Pyrophosphate + Glutamate + 5-phospho-beta-D-ribosylaminium in the chloroplast. 5-phosphoribosylamine:diphosphate phospho-alpha-D-ribosyltransferase (glutamate-amidating) (reversible) (EC 2.4.2.14), encoded by ATAre_6_4G41940.
- Diphosphate, Pyrophosphate + Glutamate + 5-phospho-beta-D-ribosylaminium => H2O, water + Glutamine + 5-Phosphoribosyl 1-pyrophosphate in the chloroplast. 5-phosphoribosylamine:diphosphate phospho-alpha-D-ribosyltransferase (glutamate-amidating) (EC 2.4.2.14), encoded by ATAre_6_4G45910.
- H2O, water + Glutamine + 5-Phosphoribosyl 1-pyrophosphate => Diphosphate, Pyrophosphate + Glutamate + 5-phospho-beta-D-ribosylaminium in the chloroplast. 5-phosphoribosylamine:diphosphate phospho-alpha-D-ribosyltransferase (glutamate-amidating) (reversible) (EC 2.4.2.14), encoded by ATAre_6_4G45910.
- Adenosine 5-triphosphate + Glycine + 5-phospho-beta-D-ribosylaminium => Adenosine 5-diphosphate + Orthophosphate + H+, proton + 5-phosphoribosylglycineamide in the chloroplast. PRAM_GAR lygase (EC 6.3.4.13), encoded by ATAre_6_1G18620. KEGG R04144.
- Adenosine 5-triphosphate + 5-phosphoribosyl-N-formyl glycineamidine => Adenosine 5-diphosphate + Orthophosphate + H+, proton + 5-Aminoimidazole ribonucleotide in the chloroplast. 2-Formamido-5-phospo-ribosyl acetamide cyclo-ligase (EC 6.3.3.1), encoded by ATAre_6_3G50160. KEGG R04208.